AGORA2 Bacillus cereus VD021: genome-scale metabolic model of Bacillus cereus VD021 (version 2.01)
AGORA2 reconstructs the metabolism of human-associated microbes: drafts from KBase/ModelSEED refined with the DEMETER pipeline (Heinken et al. 2023, PMID 36658342).

The model has 1986 reactions, 1834 metabolites and 1809 genes. Metabolites by compartment: cytosol 1654, extracellular space 180.

Subsystems (reactions, genes):
- Glycerophospholipid metabolism: 203, 89
- Exchange/demand reaction: 199, 135
- Transport, extracellular: 186, 252
- Fatty acid synthesis: 127, 36
- Cell wall biosynthesis: 83, 67
- Nucleotide interconversion: 76, 76
- Arginine and proline metabolism: 46, 75
- Valine, leucine, and isoleucine metabolism: 46, 54
- Xenobiotics metabolism: 41, 51
- Methionine and cysteine metabolism: 38, 76
- Glycolysis/gluconeogenesis: 36, 68
- Flavonoid, isoflavonoid, and polyphenol metabolism: 34, 23
- Folate metabolism: 29, 43
- Ubiquinone and other terpenoid-quinone biosynthesis: 26, 19
- Citric acid cycle: 25, 31
- Glycine, serine, alanine, and threonine metabolism: 25, 38
- Pyruvate metabolism: 24, 54
- Starch and sucrose metabolism: 23, 20
- Pyrimidine synthesis: 23, 26
- Reactions with no subsystem: 23, 69
- Pyrimidine catabolism: 21, 30
- Pentose phosphate pathway: 20, 30
- Histidine metabolism: 19, 37
- Peptide metabolism: 19, 12
- Miscellaneous: 19, 48
- Tryptophan metabolism: 19, 43
- NAD metabolism: 18, 29
- Terpenoid backbone biosynthesis: 18, 19
- Phenylalanine metabolism: 18, 41
- Biotin metabolism: 17, 13
- Pentose and glucuronate interconversions: 17, 33
- Fructose and mannose metabolism: 17, 27
- Thiamine metabolism: 17, 25
- Fatty acid oxidation: 16, 28
- Alanine and aspartate metabolism: 16, 36
- Propanoate metabolism: 15, 42
- Butanoate metabolism: 15, 27
- Purine catabolism: 15, 30
- Glutamate metabolism: 15, 29
- Lysine metabolism: 14, 29
- Aminosugar metabolism: 14, 28
- Vitamin B2 metabolism: 13, 17
- CoA synthesis: 12, 15
- Glyoxylate and dicarboxylate metabolism: 12, 21
- Vitamin B12 metabolism: 12, 10
- Sulfur metabolism: 12, 24
- Tyrosine metabolism: 11, 43
- Urea cycle: 11, 18
- Purine synthesis: 11, 14
- Beta-alanine metabolism: 10, 24
- Vitamin B6 metabolism: 10, 11
- Heme synthesis: 10, 16
- Drug metabolism: 8, 9
- Glutathione metabolism: 8, 15
- Galactose metabolism: 8, 23
- Aminobenzoate degradation: 7, 17
- Nucleotide sugar metabolism: 7, 12
- Sphingolipid metabolism: 6, 10
- Nitrogen metabolism: 6, 5
- Plant polysaccharide degradation: 5, 3
- N-glycan degradation: 5, 6
- Tetrahydrobiopterin metabolism: 5, 6
- Cholesterol metabolism: 5, 9
- O-glycan degradation: 5, 4
- Selenoamino acid metabolism: 5, 19
- Naphthalene degradation: 5, 5
- Unassigned: 5, 8
- Nucleotide salvage pathway: 4, 8
- Phenylpropanoid biosynthesis: 4, 2
- Ascorbate and aldarate metabolism: 4, 6
- Lipopolysaccharide biosynthesis: 4, 8
- Vitamin A metabolism: 4, 10
- Inositol phosphate metabolism: 4, 2
- Benzoate degradation: 3, 4
- Zeatin biosynthesis: 3, 3
- Fluorobenzoate degradation: 3, 1
- Biosynthesis of 12-, 14- and 16-membered macrolides: 3, 2
- Others: 3, 5
- Squalene and cholesterol synthesis: 3, 6
- Bile acid metabolism: 3, 34
- Geraniol degradation: 3, 8
- Fatty acid biosynthesis: 3, 2
- Isoquinoline alkaloid biosynthesis: 3, 4
- ROS detoxification: 3, 20
- Polycyclic aromatic hydrocarbon degradation: 2, 1
- D-Arginine and D-ornithine metabolism: 2, 2
- Toluene degradation: 2, 3
- Carbon fixation pathways in prokaryotes: 2, 7
- Steroid metabolism: 2, 3
- Tropane, piperidine and pyridine alkaloid biosynthesis: 2, 2
- Phosphonate and phosphinate metabolism: 2, 2
- Atrazine degradation: 2, 4
- Oxidative phosphorylation: 2, 6
- Methane metabolism: 2, 1
- tRNA Charging: 2, 3
- Biosynthesis of siderophore group nonribosomal peptides: 2, 13
- Taurine and hypotaurine metabolism: 2, 4
- Histone phosphorylation: 2, 4
- Limonene and pinene degradation: 2, 4
- Bile acid synthesis: 2, 9
- Glycine, serine and threonine metabolism: 1, 1
- Indole alkaloid biosynthesis: 1, 1
- C5-branched dibasic acid metabolism: 1, 1
- Nicotine degradation: 1, 1
- Glycosphingolipid metabolism: 1, 2
- Arachidonic acid metabolism: 1, 1
- Primary amine metabolism: 1, 2
- Cyanoamino acid metabolism: 1, 4
- Aminophosphonate metabolism: 1, 2
- Lipoate metabolism: 1, 1
- Carbon fixation in photosynthetic organisms: 1, 1